blankName (saracardoso/Metabolic_Models): Transport reactions (part 10 of 23)
Organism: Homo sapiens
4034 reactions and 586 genes.

1365. MAR08934
   ATP [cytosol] + H2O [cytosol] + prostaglandin E1 [cytosol] → ADP [cytosol] + H+ [cytosol] + Pi [cytosol] + prostaglandin E1 [extracellular]
   Genes: ABCC4
   MetaNetX MNXR103200

1366. MAR06191
   HCO3- [cytosol] + prostaglandin E1 [extracellular] + S-glutathionyl-2-4-dinitrobenzene [cytosol] → HCO3- [extracellular] + prostaglandin E1 [cytosol] + S-glutathionyl-2-4-dinitrobenzene [extracellular]
   Genes: SLCO1B1
   Evidence: PMID 14579113, 11076396
   MetaNetX MNXR106182 Closed in the default model.

1367. MAR06192
   HCO3- [cytosol] + prostaglandin E1 [extracellular] + S-glutathionyl-ethacrynic acid [cytosol] → HCO3- [extracellular] + prostaglandin E1 [cytosol] + S-glutathionyl-ethacrynic acid [extracellular]
   Genes: SLCO1B1
   Evidence: PMID 14579113, 11076396
   MetaNetX MNXR106183 Closed in the default model.

1368. MAR06233
   GSH [cytosol] + HCO3- [cytosol] + prostaglandin E1 [extracellular] → GSH [extracellular] + HCO3- [extracellular] + prostaglandin E1 [cytosol]
   Genes: SLCO2A1
   Evidence: PMID 11076394, 11076396, 14579113
   MetaNetX MNXR106225 Closed in the default model.

1369. MAR06268
   prostaglandin E1 [extracellular] → prostaglandin E1 [cytosol]
   Genes: SLCO2A1 or SLCO3A1
   Evidence: PMID 12883891, 12856180, 11023036, 1554704, 18021224, 4553030, 793184, 8725559, 8781017, 12739169
   Rhea 50981, 50980; MetaNetX MNXR106247 Closed in the default model.

1370. MAR08933
   HCO3- [cytosol] + prostaglandin E1 [extracellular] → HCO3- [extracellular] + prostaglandin E1 [cytosol]
   Genes: SLCO2A1
   MetaNetX MNXR103199

1371. MAR06199
   glutathionyl-leukotriene C4 [cytosol] + HCO3- [cytosol] + prostaglandin F2alpha [extracellular] → glutathionyl-leukotriene C4 [extracellular] + HCO3- [extracellular] + prostaglandin F2alpha [cytosol]
   Genes: SLCO1B1
   Evidence: PMID 14579113, 11076396
   MetaNetX MNXR106190 Closed in the default model.

1372. MAR06202
   glutathionyl-leukotriene C4 [cytosol] + HCO3- [cytosol] + prostaglandin F2beta [extracellular] → glutathionyl-leukotriene C4 [extracellular] + HCO3- [extracellular] + prostaglandin F2beta [cytosol]
   Genes: SLCO1B1
   Evidence: PMID 14579113, 11076396
   MetaNetX MNXR106193 Closed in the default model.

1373. MAR06271
   prostaglandin F2beta [cytosol] → prostaglandin F2beta [extracellular]
   Genes: SLC22A10
   Evidence: PMID 12883891, 12856180, 11023036, 1554704, 18021224, 4553030, 793184, 8725559, 8781017, 12739169
   MetaNetX MNXR106250 Closed in the default model.

1374. MAR06203
   HCO3- [cytosol] + prostaglandin F2beta [extracellular] + S-glutathionyl-2-4-dinitrobenzene [cytosol] → HCO3- [extracellular] + prostaglandin F2beta [cytosol] + S-glutathionyl-2-4-dinitrobenzene [extracellular]
   Genes: SLCO1B1
   Evidence: PMID 14579113, 11076396
   MetaNetX MNXR106194 Closed in the default model.

1375. MAR06204
   HCO3- [cytosol] + prostaglandin F2beta [extracellular] + S-glutathionyl-ethacrynic acid [cytosol] → HCO3- [extracellular] + prostaglandin F2beta [cytosol] + S-glutathionyl-ethacrynic acid [extracellular]
   Genes: SLCO1B1
   Evidence: PMID 14579113, 11076396
   MetaNetX MNXR106195 Closed in the default model.

1376. MAR06237
   GSH [cytosol] + HCO3- [cytosol] + prostaglandin F2beta [extracellular] → GSH [extracellular] + HCO3- [extracellular] + prostaglandin F2beta [cytosol]
   Genes: SLCO2A1
   Evidence: PMID 11076394, 11076396, 14579113
   MetaNetX MNXR106229 Closed in the default model.

1377. MAR06205
   glutathionyl-leukotriene C4 [cytosol] + HCO3- [cytosol] + prostaglandin G2 [extracellular] → glutathionyl-leukotriene C4 [extracellular] + HCO3- [extracellular] + prostaglandin G2 [cytosol]
   Genes: SLCO1B1
   Evidence: PMID 14579113, 11076396
   MetaNetX MNXR106196 Closed in the default model.

1378. MAR06272
   prostaglandin G2 [cytosol] → prostaglandin G2 [extracellular]
   Genes: SLC22A10
   Evidence: PMID 12883891, 12856180, 11023036, 1554704, 18021224, 4553030, 793184, 8725559, 8781017, 12739169
   MetaNetX MNXR106251 Closed in the default model.

1379. MAR06206
   HCO3- [cytosol] + prostaglandin G2 [extracellular] + S-glutathionyl-2-4-dinitrobenzene [cytosol] → HCO3- [extracellular] + prostaglandin G2 [cytosol] + S-glutathionyl-2-4-dinitrobenzene [extracellular]
   Genes: SLCO1B1
   Evidence: PMID 14579113, 11076396
   MetaNetX MNXR106197 Closed in the default model.

1380. MAR01306
   prostaglandin G2 [cytosol] → prostaglandin G2 [endoplasmic reticulum] Closed in the default model.

1381. MAR06207
   HCO3- [cytosol] + prostaglandin G2 [extracellular] + S-glutathionyl-ethacrynic acid [cytosol] → HCO3- [extracellular] + prostaglandin G2 [cytosol] + S-glutathionyl-ethacrynic acid [extracellular]
   Genes: SLCO1B1
   Evidence: PMID 14579113, 11076396
   MetaNetX MNXR106198 Closed in the default model.

1382. MAR06238
   GSH [cytosol] + HCO3- [cytosol] + prostaglandin G2 [extracellular] → GSH [extracellular] + HCO3- [extracellular] + prostaglandin G2 [cytosol]
   Genes: SLCO2A1
   Evidence: PMID 11076394, 11076396, 14579113
   MetaNetX MNXR106230 Closed in the default model.

1383. MAR06208
   glutathionyl-leukotriene C4 [cytosol] + HCO3- [cytosol] + prostaglandin H2 [extracellular] → glutathionyl-leukotriene C4 [extracellular] + HCO3- [extracellular] + prostaglandin H2 [cytosol]
   Genes: SLCO1B1
   Evidence: PMID 14579113, 11076396
   MetaNetX MNXR106199 Closed in the default model.

1384. MAR06273
   prostaglandin H2 [cytosol] → prostaglandin H2 [extracellular]
   Genes: SLC22A10
   Evidence: PMID 12883891, 12856180, 11023036, 1554704, 18021224, 4553030, 793184, 8725559, 8781017, 12739169
   MetaNetX MNXR106252 Closed in the default model.

1385. MAR06209
   HCO3- [cytosol] + prostaglandin H2 [extracellular] + S-glutathionyl-2-4-dinitrobenzene [cytosol] → HCO3- [extracellular] + prostaglandin H2 [cytosol] + S-glutathionyl-2-4-dinitrobenzene [extracellular]
   Genes: SLCO1B1
   Evidence: PMID 14579113, 11076396
   MetaNetX MNXR106200 Closed in the default model.

1386. MAR01311
   prostaglandin H2 [cytosol] → prostaglandin H2 [endoplasmic reticulum] Closed in the default model.

1387. MAR06210
   HCO3- [cytosol] + prostaglandin H2 [extracellular] + S-glutathionyl-ethacrynic acid [cytosol] → HCO3- [extracellular] + prostaglandin H2 [cytosol] + S-glutathionyl-ethacrynic acid [extracellular]
   Genes: SLCO1B1
   Evidence: PMID 14579113, 11076396
   MetaNetX MNXR106201 Closed in the default model.

1388. MAR06239
   GSH [cytosol] + HCO3- [cytosol] + prostaglandin H2 [extracellular] → GSH [extracellular] + HCO3- [extracellular] + prostaglandin H2 [cytosol]
   Genes: SLCO2A1
   Evidence: PMID 11076394, 11076396, 14579113
   MetaNetX MNXR106231 Closed in the default model.

1389. MAR08936
   HCO3- [cytosol] + prostaglandin H2 [extracellular] → HCO3- [extracellular] + prostaglandin H2 [cytosol]
   Genes: SLCO2A1
   MetaNetX MNXR103205 Closed in the default model.

1390. MAR06211
   glutathionyl-leukotriene C4 [cytosol] + HCO3- [cytosol] + prostaglandin I2 [extracellular] → glutathionyl-leukotriene C4 [extracellular] + HCO3- [extracellular] + prostaglandin I2 [cytosol]
   Genes: SLCO1B1
   Evidence: PMID 14579113, 11076396
   MetaNetX MNXR106202 Closed in the default model.

1391. MAR06274
   prostaglandin I2 [cytosol] → prostaglandin I2 [extracellular]
   Genes: SLC22A10
   Evidence: PMID 12883891, 12856180, 11023036, 1554704, 18021224, 4553030, 793184, 8725559, 8781017, 12739169
   MetaNetX MNXR103207 Closed in the default model.

1392. MAR06212
   HCO3- [cytosol] + prostaglandin I2 [extracellular] + S-glutathionyl-2-4-dinitrobenzene [cytosol] → HCO3- [extracellular] + prostaglandin I2 [cytosol] + S-glutathionyl-2-4-dinitrobenzene [extracellular]
   Genes: SLCO1B1
   Evidence: PMID 14579113, 11076396
   MetaNetX MNXR106203 Closed in the default model.

1393. MAR01309
   prostaglandin I2 [cytosol] → prostaglandin I2 [endoplasmic reticulum] Closed in the default model.

1394. Formation of Prostaglandin I2 (MAR10395)
   prostaglandin I2 → 15-Keto-Prostaglandin F2A  (cytosol)
   Evidence: PMID 21962087 Closed in the default model.

1395. MAR06213
   HCO3- [cytosol] + prostaglandin I2 [extracellular] + S-glutathionyl-ethacrynic acid [cytosol] → HCO3- [extracellular] + prostaglandin I2 [cytosol] + S-glutathionyl-ethacrynic acid [extracellular]
   Genes: SLCO1B1
   Evidence: PMID 14579113, 11076396
   MetaNetX MNXR106204 Closed in the default model.

1396. MAR06240
   GSH [cytosol] + HCO3- [cytosol] + prostaglandin I2 [extracellular] → GSH [extracellular] + HCO3- [extracellular] + prostaglandin I2 [cytosol]
   Genes: SLCO2A1
   Evidence: PMID 11076394, 11076396, 14579113
   MetaNetX MNXR106232 Closed in the default model.

1397. MAR08937
   HCO3- [cytosol] + prostaglandin I2 [extracellular] → HCO3- [extracellular] + prostaglandin I2 [cytosol]
   MetaNetX MNXR103206 Closed in the default model.

1398. Resistance-Nodulation-Cell Division (Rnd) Tcdb:2.A.60.1.14 (MAR02390)
   glutathionyl-leukotriene C4 [cytosol] + HCO3- [cytosol] + Chenodeoxycholate [extracellular] → glutathionyl-leukotriene C4 [extracellular] + HCO3- [extracellular] + Chenodeoxycholate [cytosol]
   Genes: SLCO1A2
   Evidence: PMID 11076394, 11076396, 14579113
   MetaNetX MNXR106054 Closed in the default model.

1399. ATP-Binding Cassette (ABC) Tcdb:3.A.1.208.2 (MAR02276)
   ATP [cytosol] + H2O [cytosol] + Chenodeoxycholate [cytosol] → ADP [cytosol] + H+ [cytosol] + Pi [cytosol] + Chenodeoxycholate [extracellular]
   Genes: ABCC2
   Evidence: PMID 14716480, 15209530, 15297262
   MetaNetX MNXR105414 Closed in the default model.

1400. Glycoside-Pentoside-Hexuronide (Gph):Cation Symporter Tcdb:2.A.28.1.1 (MAR02384)
   2 Na+ [extracellular] + Chenodeoxycholate [extracellular] → 2 Na+ [cytosol] + Chenodeoxycholate [cytosol]
   Genes: SLC10A1
   Evidence: PMID 11076396, 11819755, 17404808, 6384004
   MetaNetX MNXR105478 Closed in the default model.

1401. Facilitated Diffusion (MAR02277)
   Chenodeoxycholate [cytosol] → Chenodeoxycholate [endoplasmic reticulum]
   Evidence: PMID 15975683
   MetaNetX MNXR105415 Closed in the default model.

1402. Formation of Sulfochenodeoxycholate (MAR10447)
   PAPS + Chenodeoxycholate → H+ + PAP + sulfochenodeoxycholate  (cytosol)
   Genes: SULT2A1
   Evidence: PMID 19131563, 16949895 Closed in the default model.

1403. Resistance-Nodulation-Cell Division (Rnd) Tcdb:2.A.60.1.14 (MAR02392)
   HCO3- [cytosol] + S-glutathionyl-2-4-dinitrobenzene [cytosol] + Chenodeoxycholate [extracellular] → HCO3- [extracellular] + S-glutathionyl-2-4-dinitrobenzene [extracellular] + Chenodeoxycholate [cytosol]
   Genes: SLCO1A2
   Evidence: PMID 11076394, 11076396, 14579113
   MetaNetX MNXR106055

1404. Resistance-Nodulation-Cell Division (Rnd) Tcdb:2.A.60.1.14 (MAR02394)
   HCO3- [cytosol] + S-glutathionyl-ethacrynic acid [cytosol] + Chenodeoxycholate [extracellular] → HCO3- [extracellular] + S-glutathionyl-ethacrynic acid [extracellular] + Chenodeoxycholate [cytosol]
   Genes: SLCO1A2
   Evidence: PMID 11076394, 11076396, 14579113
   MetaNetX MNXR106056 Closed in the default model.

1405. Resistance-Nodulation-Cell Division (Rnd) Tcdb:2.A.60.1.5 (MAR02396)
   glutathionyl-leukotriene C4 [cytosol] + HCO3- [cytosol] + 10-HETE [extracellular] → 10-HETE [cytosol] + glutathionyl-leukotriene C4 [extracellular] + HCO3- [extracellular]
   Genes: SLCO1B1
   Evidence: PMID 11076396, 14579113
   MetaNetX MNXR106133 Closed in the default model.

1406. Organic Anion Transporter 5 Utilized Transport (MAR02404)
   10-HETE [extracellular] ⇌ 10-HETE [cytosol]
   Genes: SLC22A10
   Evidence: PMID 11023036, 12739169, 12856180, 12883891, 1554704, 18021224, 4553030, 793184, 8725559, 8781017
   MetaNetX MNXR106235

1407. Transport of W-Hydroxyl Arachidonic Acid, Active Transport (MAR10409)
   10-HETE [cytosol] + ATP [cytosol] + H2O [cytosol] → ADP [cytosol] + H+ [cytosol] + Pi [cytosol] + 10-HETE [extracellular]
   Evidence: PMID 24653705, 9831619, 5555776, 23104810 Closed in the default model.

1408. Resistance-Nodulation-Cell Division (Rnd) Tcdb:2.A.60.1.5 (MAR02398)
   HCO3- [cytosol] + S-glutathionyl-2-4-dinitrobenzene [cytosol] + 10-HETE [extracellular] → 10-HETE [cytosol] + HCO3- [extracellular] + S-glutathionyl-2-4-dinitrobenzene [extracellular]
   Genes: SLCO1B1
   Evidence: PMID 11076396, 14579113
   MetaNetX MNXR106134 Closed in the default model.

1409. Transport of W-Hydroxyl Arachidonic Acid, Diffusion (MAR10410)
   10-HETE [cytosol] → 10-HETE [extracellular] Closed in the default model.

1410. Resistance-Nodulation-Cell Division (Rnd) Tcdb:2.A.60.1.5 (MAR02400)
   HCO3- [cytosol] + S-glutathionyl-ethacrynic acid [cytosol] + 10-HETE [extracellular] → 10-HETE [cytosol] + HCO3- [extracellular] + S-glutathionyl-ethacrynic acid [extracellular]
   Genes: SLCO1B1
   Evidence: PMID 11076396, 14579113
   MetaNetX MNXR106135 Closed in the default model.

1411. Resistance-Nodulation-Cell Division (Rnd) Tcdb:2.A.60.1.2 (MAR02402)
   GSH [cytosol] + HCO3- [cytosol] + 10-HETE [extracellular] → 10-HETE [cytosol] + GSH [extracellular] + HCO3- [extracellular]
   Genes: SLCO2A1
   Evidence: PMID 11076394, 11076396, 14579113
   MetaNetX MNXR106212 Closed in the default model.

1412. MAR06135
   dehydroepiandrosterone sulfate [extracellular] + HCO3- [cytosol] + S-glutathionyl-ethacrynic acid [cytosol] → dehydroepiandrosterone sulfate [cytosol] + HCO3- [extracellular] + S-glutathionyl-ethacrynic acid [extracellular]
   Genes: SLCO1B1
   Evidence: PMID 14579113, 11076396
   MetaNetX MNXR106126 Closed in the default model.

1413. MAR06249
   dehydroepiandrosterone sulfate [extracellular] → dehydroepiandrosterone sulfate [cytosol]
   Genes: ABCC11 or SLCO2B1
   Evidence: PMID 12883891, 12856180, 11023036, 1554704, 18021224, 4553030, 793184, 8725559, 8781017, 12739169
   MetaNetX MNXR97397 Closed in the default model.

1414. MAR08847
   dehydroepiandrosterone sulfate [extracellular] + HCO3- [cytosol] → dehydroepiandrosterone sulfate [cytosol] + HCO3- [extracellular]
   Genes: SLCO1A2 or SLCO1B3 or SLCO1B1 or SLCO2B1
   MetaNetX MNXR97398 Closed in the default model.

1415. MAR04868
   malate [cytosol] + sulfite [mitochondria] → malate [mitochondria] + sulfite [cytosol]
   Genes: SLC25A10
   Evidence: PMID 14598172, 10585886, 4424886, 4441366, 5099217, 8329439
   MetaNetX MNXR101348 Closed in the default model.

1416. MAR03951
   Na+ [cytosol] + sulfite [cytosol] → Na+ [extracellular] + sulfite [extracellular] Closed in the default model.

1417. Transport of Methylmalonate, Antiport with Sulphite (MAR10363)
   methylmalonate [cytosol] + sulfite [extracellular] → sulfite [cytosol] + methylmalonate [extracellular]
   Evidence: PMID 18213522 Closed in the default model.

1418. MAR04184, EC 1.8.2.1
   2 ferricytochrome C [mitochondria] + H2O [cytosol] + sulfite [cytosol] → 2 ferrocytochrome C [mitochondria] + 2 H+ [cytosol] + sulfate [cytosol]
   Genes: SUOX
   Evidence: PMID 17459792
   KEGG R00528; MetaNetX MNXR106563 Closed in the default model.

1419. MAR06522
   malate [cytosol] + thiosulfate [mitochondria] → malate [mitochondria] + thiosulfate [cytosol]
   Genes: SLC25A10
   MetaNetX MNXR101357 Closed in the default model.

1420. Transport of L-Malate (MAR09030)
   malate [extracellular] ⇌ malate [cytosol]
   MetaNetX MNXR101367

1421. MAR04854
   fumarate [cytosol] + succinate [mitochondria] → fumarate [mitochondria] + succinate [cytosol]
   Genes: SLC25A10
   Evidence: PMID 14598172, 17173541, 18406340, 10585886, 4424886, 4441366, 5099217, 8329439
   Rhea 29326, 29323; MetaNetX MNXR104633 Closed in the default model.

1422. MAR04862
   Pi [mitochondria] + succinate [cytosol] → Pi [cytosol] + succinate [mitochondria]
   Genes: SLC25A10
   Evidence: PMID 14598172, 10585886, 4424886, 4441366, 5099217, 8329439
   MetaNetX MNXR104626 Closed in the default model.

1423. MAR04863
   succinate [cytosol] + sulfate [mitochondria] → succinate [mitochondria] + sulfate [cytosol]
   Genes: SLC25A10
   Evidence: PMID 14598172, 10585886, 4424886, 4441366, 5099217, 8329439
   MetaNetX MNXR105395 Closed in the default model.

1424. MAR04864
   succinate [cytosol] + sulfite [mitochondria] → succinate [mitochondria] + sulfite [cytosol]
   Genes: SLC25A10
   Evidence: PMID 14598172, 10585886, 4424886, 4441366, 5099217, 8329439
   MetaNetX MNXR105396 Closed in the default model.

1425. MAR06987
   succinate [cytosol] ⇌ succinate [peroxisome]

1426. Transport by Oat1/Oat3 into Extracellular Space (MAR11811)
   AKG [cytosol] + 5-hydroxytryptophol [extracellular] ⇌ 5-hydroxytryptophol [cytosol] + AKG [extracellular]
   Genes: SLC22A8 or SLC22A6
   Evidence: PMID 14737013

1427. Transport of Glutarate, Extracellular, Antiport (MAR11734)
   AKG [extracellular] + Glutarate [cytosol] → AKG [cytosol] + Glutarate [extracellular]
   Genes: SLC22A8 Closed in the default model.

1428. Transport of L-2-Aminoadipate (MAR09832)
   L-2-aminoadipate [extracellular] ⇌ L-2-aminoadipate [cytosol]

1429. Pyruvate Transport by Smct1 (MAR09902)
   Na+ [extracellular] + pyruvate [extracellular] → Na+ [cytosol] + pyruvate [cytosol]
   Genes: SLC5A8 Closed in the default model.

1430. MAR05016
   (R)-3-hydroxybutanoate [cytosol] + H+ [cytosol] → (R)-3-hydroxybutanoate [mitochondria] + H+ [mitochondria]
   Genes: SLC16A1
   Evidence: PMID 12739169, 18305372
   MetaNetX MNXR96249

1431. MAR05015
   (R)-3-hydroxybutanoate [mitochondria] + H+ [inner mitochondria] → (R)-3-hydroxybutanoate [cytosol] + H+ [mitochondria]
   MetaNetX MNXR96249 Closed in the default model.

1432. MAR05442
   ATP [cytosol] + GSH [cytosol] + H2O [cytosol] → ADP [cytosol] + GSH [extracellular] + H+ [cytosol] + Pi [cytosol]
   Genes: ABCC5
   Rhea 29788, 29787; MetaNetX MNXR100447

1433. MAR06236
   GSH [cytosol] + HCO3- [cytosol] + prostaglandin F2alpha [extracellular] → GSH [extracellular] + HCO3- [extracellular] + prostaglandin F2alpha [cytosol]
   Genes: SLCO2A1
   Evidence: PMID 11076394, 11076396, 14579113
   MetaNetX MNXR106228 Closed in the default model.

1434. MAR04940
   GSH [cytosol] + Pi [mitochondria] → GSH [mitochondria] + Pi [cytosol]
   Genes: SLC25A10
   Evidence: PMID 15845418, 16600197, 9639574
   MetaNetX MNXR105402 Closed in the default model.

1435. MAR09014
   GSH [cytosol] → GSH [peroxisome]

1436. MAR01035
   GSH [cytosol] ⇌ GSH [endoplasmic reticulum]
   MetaNetX MNXR100449

1437. Utilized Transport (MAR02382), EC 1.8.1.9
   GSH [cytosol] → GSH [extracellular]
   Evidence: PMID 15845416
   MetaNetX MNXR100449 Closed in the default model.

1438. MAR06131
   estrone 3-sulfate [extracellular] + HCO3- [cytosol] + S-glutathionyl-2-4-dinitrobenzene [cytosol] → estrone 3-sulfate [cytosol] + HCO3- [extracellular] + S-glutathionyl-2-4-dinitrobenzene [extracellular]
   Genes: SLCO1B1
   Evidence: PMID 14579113, 11076396
   MetaNetX MNXR106122 Closed in the default model.

1439. MAR06132
   estrone 3-sulfate [extracellular] + HCO3- [cytosol] + S-glutathionyl-ethacrynic acid [cytosol] → estrone 3-sulfate [cytosol] + HCO3- [extracellular] + S-glutathionyl-ethacrynic acid [extracellular]
   Genes: SLCO1B1
   Evidence: PMID 14579113, 11076396
   MetaNetX MNXR106123 Closed in the default model.

1440. MAR06248
   estrone 3-sulfate [extracellular] → estrone 3-sulfate [cytosol]
   Genes: SLCO2B1
   Evidence: PMID 12883891, 12856180, 11023036, 1554704, 18021224, 4553030, 793184, 8725559, 8781017, 12739169
   MetaNetX MNXR106234 Closed in the default model.

1441. MAR07946
   estrone 3-sulfate [extracellular] + 2 Na+ [extracellular] → estrone 3-sulfate [cytosol] + 2 Na+ [cytosol]
   Genes: SLC10A1 or SLC10A2
   MetaNetX MNXR97964 Closed in the default model.

1442. Estrone-Sulphate Transport by ABCa8 (MAR09881)
   ATP [cytosol] + estrone 3-sulfate [extracellular] + H2O [cytosol] → ADP [cytosol] + estrone 3-sulfate [cytosol] + H+ [cytosol] + Pi [cytosol]
   Genes: ABCA8
   Rhea 65957, 65956 Closed in the default model.

1443. MAR08660
   cholate [extracellular] + 2 Na+ [extracellular] → cholate [cytosol] + 2 Na+ [cytosol]
   Genes: SLC10A1 or SLC10A2
   MetaNetX MNXR96696 Closed in the default model.

1444. MAR01666, EC 6.2.1.7
   cholate [mitochondria] → cholate [cytosol]
   Genes: SLC27A5 or SLC27A2
   Evidence: PMID 12543708
   MetaNetX MNXR125298

1445. MAR01679
   5beta-cholestane-3alpha,7alpha-diol [cytosol] → 5beta-cholestane-3alpha,7alpha-diol [mitochondria]
   Evidence: PMID 12543708
   MetaNetX MNXR105426, MNXR125301 Closed in the default model.

1446. MAR01694, EC 2.3.1.176, 2.3.1.16
   3alpha,7alpha-dihydroxy-5beta-cholestanate [cytosol] → 3alpha,7alpha-dihydroxy-5beta-cholestanate [mitochondria]
   Genes: ACAA1 or HADHB or MYO5B or ACAA2
   Evidence: PMID 12543708
   MetaNetX MNXR125300 Closed in the default model.

1447. Lipid, Flip-Flop Intracellular Transport (MAR00221), EC 4.1.1.34
   3alpha,7alpha-dihydroxy-5beta-cholestanate [mitochondria] → 3alpha,7alpha-dihydroxy-5beta-cholestanate [peroxisome]
   Evidence: PMID 12840657
   MetaNetX MNXR97377 Closed in the default model.

1448. MAR01695
   3alpha,7alpha-dihydroxy-5beta-cholestanate [cytosol] → 3alpha,7alpha-dihydroxy-5beta-cholestanate [endoplasmic reticulum]
   Evidence: PMID 12543708
   MetaNetX MNXR97377 Closed in the default model.

1449. MAR01696
   3alpha,7alpha-dihydroxy-5beta-cholestanate [cytosol] + ATP [cytosol] + H2O [cytosol] → 3alpha,7alpha-dihydroxy-5beta-cholestanate [peroxisome] + ADP [cytosol] + H+ [cytosol] + Pi [cytosol]
   Genes: ABCD3
   Evidence: PMID 17173541
   MetaNetX MNXR106327

1450. MAR01701
   25(R)DHCA-CoA [cytosol] ⇌ 25(R)DHCA-CoA [peroxisome]
   Evidence: PMID 12543708
   MetaNetX MNXR105428, MNXR125299

1451. MAR01702
   25(R)DHCA-CoA [endoplasmic reticulum] + 2 ATP [endoplasmic reticulum] + 2 H2O [endoplasmic reticulum] → 25(R)DHCA-CoA [peroxisome] + 2 ADP [endoplasmic reticulum] + 2 H+ [endoplasmic reticulum] + 2 Pi [endoplasmic reticulum]
   Evidence: PMID 12543708, 17034878
   MetaNetX MNXR105423 Closed in the default model.

1452. MAR01717
   chenodeoxycholoyl-CoA [cytosol] ⇌ chenodeoxycholoyl-CoA [peroxisome]
   Evidence: PMID 10884298, 6469982
   MetaNetX MNXR105425

1453. MAR01725
   chenodeoxycholoyl-CoA [cytosol] ⇌ chenodeoxycholoyl-CoA [endoplasmic reticulum]
   Evidence: PMID 10884298, 6469982
   MetaNetX MNXR105425

1454. MAR01744
   5beta-cholestan-3alpha,7alpha,12alpha,24(S)-tetrol [cytosol] → 5beta-cholestan-3alpha,7alpha,12alpha,24(S)-tetrol [mitochondria]
   Evidence: PMID 12543708
   MetaNetX MNXR125307 Closed in the default model.

1455. MAR01745
   5beta-cholestan-3alpha,7alpha,24(S)-triol [cytosol] → 5beta-cholestan-3alpha,7alpha,24(S)-triol [mitochondria]
   Evidence: PMID 12543708
   MetaNetX MNXR125302 Closed in the default model.

1456. MAR01752
   tetraHCA [mitochondria] → tetraHCA [cytosol]
   Evidence: PMID 12543708
   MetaNetX MNXR125303 Closed in the default model.

1457. MAR01753
   3,7,24THCA [mitochondria] → 3,7,24THCA [cytosol]
   Evidence: PMID 12543708
   MetaNetX MNXR125308 Closed in the default model.

1458. MAR01758
   25(R)TetraHCA-CoA [cytosol] → 25(R)TetraHCA-CoA [peroxisome]
   Evidence: PMID 12543708
   MetaNetX MNXR125305 Closed in the default model.

1459. MAR01759
   3,7,24THCA-CoA [cytosol] → 3,7,24THCA-CoA [peroxisome]
   Evidence: PMID 12543708
   MetaNetX MNXR125304 Closed in the default model.

1460. MAR01764
   27-hydroxycholesterol [cytosol] → 27-hydroxycholesterol [mitochondria] Closed in the default model.

1461. MAR01772
   5beta-cholestane-3alpha,7alpha,12alpha,26-tetrol [cytosol] → 5beta-cholestane-3alpha,7alpha,12alpha,26-tetrol [mitochondria]
   Evidence: PMID 12543708
   MetaNetX MNXR125311 Closed in the default model.

1462. MAR01774
   5beta-cholestane-3alpha,7alpha,26-triol [cytosol] → 5beta-cholestane-3alpha,7alpha,26-triol [mitochondria]
   Evidence: PMID 12543708
   MetaNetX MNXR105426, MNXR125310 Closed in the default model.

1463. MAR01854
   chenodiol [cytosol] ⇌ chenodiol [endoplasmic reticulum]
   Evidence: PMID 15975683
   MetaNetX MNXR105415

1464. MAR01857
   2 ATP [peroxisome] + 2 H2O [peroxisome] + taurocholate [peroxisome] → 2 ADP [peroxisome] + 2 H+ [peroxisome] + 2 Pi [peroxisome] + taurocholate [extracellular]
   Evidence: PMID 12663868, 14716480, 15209530, 15297262, 1599411, 17416343, 9068608
   MetaNetX MNXR104744 Closed in the default model.

1465. MAR01855
   Na+ [extracellular] + taurocholate [extracellular] → Na+ [cytosol] + taurocholate [cytosol]
   Genes: SLC10A1
   Evidence: PMID 6469982 Closed in the default model.

1466. Bile Acid Intracellular Transport (MAR01731), EC 6.2.1.5
   taurocholate [extracellular] → taurocholate [cytosol]
   MetaNetX MNXR104745 Closed in the default model.

1467. Bile Acid Transport by ABCa8 (MAR09906)
   ATP [cytosol] + H2O [cytosol] + taurocholate [extracellular] → ADP [cytosol] + H+ [cytosol] + Pi [cytosol] + taurocholate [cytosol]
   Genes: ABCA8
   Rhea 65965, 65964 Closed in the default model.

1468. MAR01861
   2 ATP [peroxisome] + 2 H2O [peroxisome] + taurochenodeoxycholate [peroxisome] → 2 ADP [peroxisome] + 2 H+ [peroxisome] + 2 Pi [peroxisome] + taurochenodeoxycholate [extracellular]
   Evidence: PMID 15297262, 17416343
   MetaNetX MNXR105431 Closed in the default model.

1469. Bile Acid Intracellular Transport (MAR01733), EC 4.2.1.17
   taurochenodeoxycholate [extracellular] → taurochenodeoxycholate [cytosol]
   MetaNetX MNXR104750 Closed in the default model.

1470. MAR04271, EC 1.6.1.1, 1.6.1.2
   NADH [mitochondria] + NADP+ [mitochondria] + H+ [inner mitochondria] → H+ [mitochondria] + NAD+ [mitochondria] + NADPH [mitochondria]
   Genes: NNT
   Evidence: PMID 10216162, 12223207
   Rhea 47994, 47992; KEGG R00112; MetaNetX MNXR101898, MNXR104804

1471. MAR00004
   1-acylglycerol-chylomicron pool [extracellular] → 1-acylglycerol-chylomicron pool [cytosol] Closed in the default model.

1472. MAR00015
   NEFA blood pool in → 0.0048 (10Z)-heptadecenoic acid + 0.0016 (11Z,14Z)-eicosadienoic acid + 0.0016 (11Z,14Z,17Z)-eicosatrienoic acid + 0.0001 (13Z)-eicosenoic acid + 0.0001 (13Z)-octadecenoic acid + 0.0001 (13Z,16Z)-docosadienoic acid + 0.0001 (4Z,7Z,10Z,13Z,16Z)-DPA + 0.0001 (6Z,9Z)-octadecadienoic acid + 0.0001 (6Z,9Z,12Z,15Z,18Z)-TPA + 0.0001 (6Z,9Z,12Z,15Z,18Z,21Z)-THA + 0.0001 (7Z)-octadecenoic acid + 0.0001 (7Z)-tetradecenoic acid + 0.0001 (9E)-tetradecenoic acid + 0.0001 (9Z,12Z,15Z,18Z)-TTA + 0.0001 (9Z,12Z,15Z,18Z,21Z)-TPA + 0.0001 10,13,16,19-docosatetraenoic acid + 0.0001 10,13,16-docosatriynoic acid + 0.0001 12,15,18,21-tetracosatetraenoic acid + 0.0001 13,16,19-docosatrienoic acid + 0.0001 7-palmitoleic acid + 0.0001 8,11-eicosadienoic acid + 0.0001 9-eicosenoic acid + 0.0001 9-heptadecylenic acid + 0.0017 adrenic acid + 0.0137 arachidonate + 0.0007 behenic acid + 0.0005 cerotic acid + 0.0001 cis-cetoleic acid + 0.0002 cis-erucic acid + 0.0001 cis-gondoic acid + 0.0001 cis-vaccenic acid + 0.0046 DHA + 0.0025 dihomo-gamma-linolenate + 0.0019 DPA + 0.0011 eicosanoate + 0.0001 elaidate + 0.002 EPA + 0.0048 gamma-linolenate + 0.0001 henicosanoic acid + 0.0034 lauric acid + 0.0012 lignocerate + 0.071 linoleate + 0.0005 linolenate + 0.0056 margaric acid + 0.0005 mead acid + 0.0283 myristic acid + 0.0003 nervonic acid + 0.0001 nonadecylic acid + 0.3746 oleate + 0.0001 omega-3-arachidonic acid + 0.2949 palmitate + 0.0686 palmitolate + 0.003 pentadecylic acid + 0.0001 physeteric acid + 0.1031 stearate + 0.0001 stearidonic acid + 0.0002 tricosanoic acid + 0.0001 tridecylic acid + 0.0001 ximenic acid  (extracellular) Closed in the default model.

1473. MAR00240
   (10Z)-heptadecenoic acid [extracellular] → (10Z)-heptadecenoic acid [cytosol]
   Genes: SLC27A6 or FABP3 or SLC27A1 or CD36 or SLC27A3 or FABP2 or FABP1 or FABP7 or FABP5 or SLC27A4 or FABP6 or FABP4 or FABP12 or FABP9

1474. MAR00243
   (10Z)-heptadecenoic acid [cytosol] + ATP [cytosol] + H2O [cytosol] → (10Z)-heptadecenoic acid [extracellular] + ADP [cytosol] + H+ [cytosol] + Pi [cytosol]
   Genes: ABCA1 Closed in the default model.

1475. MAR00428
   (11Z,14Z)-eicosadienoic acid [extracellular] → (11Z,14Z)-eicosadienoic acid [cytosol]
   Genes: SLC27A6 or FABP3 or SLC27A1 or CD36 or SLC27A3 or FABP2 or FABP1 or FABP7 or FABP5 or SLC27A4 or FABP6 or FABP4 or FABP12 or FABP9

1476. MAR00431
   (11Z,14Z)-eicosadienoic acid [cytosol] + ATP [cytosol] + H2O [cytosol] → (11Z,14Z)-eicosadienoic acid [extracellular] + ADP [cytosol] + H+ [cytosol] + Pi [cytosol]
   Genes: ABCA1 Closed in the default model.

1477. MAR00380
   (11Z,14Z,17Z)-eicosatrienoic acid [extracellular] → (11Z,14Z,17Z)-eicosatrienoic acid [cytosol]
   Genes: SLC27A6 or FABP3 or SLC27A1 or CD36 or SLC27A3 or FABP2 or FABP1 or FABP7 or FABP5 or SLC27A4 or FABP6 or FABP4 or FABP12 or FABP9

1478. MAR00383
   (11Z,14Z,17Z)-eicosatrienoic acid [cytosol] + ATP [cytosol] + H2O [cytosol] → (11Z,14Z,17Z)-eicosatrienoic acid [extracellular] + ADP [cytosol] + H+ [cytosol] + Pi [cytosol]
   Genes: ABCA1 Closed in the default model.

1479. MAR00288
   (13Z)-eicosenoic acid [extracellular] → (13Z)-eicosenoic acid [cytosol]
   Genes: SLC27A6 or FABP3 or SLC27A1 or CD36 or SLC27A3 or FABP2 or FABP1 or FABP7 or FABP5 or SLC27A4 or FABP6 or FABP4 or FABP12 or FABP9

1480. MAR00291
   (13Z)-eicosenoic acid [cytosol] + ATP [cytosol] + H2O [cytosol] → (13Z)-eicosenoic acid [extracellular] + ADP [cytosol] + H+ [cytosol] + Pi [cytosol]
   Genes: ABCA1 Closed in the default model.

1481. MAR00254
   (13Z)-octadecenoic acid [extracellular] → (13Z)-octadecenoic acid [cytosol]
   Genes: SLC27A6 or FABP3 or SLC27A1 or CD36 or SLC27A3 or FABP2 or FABP1 or FABP7 or FABP5 or SLC27A4 or FABP6 or FABP4 or FABP12 or FABP9 Closed in the default model.

1482. MAR00257
   (13Z)-octadecenoic acid [cytosol] + ATP [cytosol] + H2O [cytosol] → (13Z)-octadecenoic acid [extracellular] + ADP [cytosol] + H+ [cytosol] + Pi [cytosol]
   Genes: ABCA1 Closed in the default model.

1483. MAR00432
   (13Z,16Z)-docosadienoic acid [extracellular] → (13Z,16Z)-docosadienoic acid [cytosol]
   Genes: SLC27A6 or FABP3 or SLC27A1 or CD36 or SLC27A3 or FABP2 or FABP1 or FABP7 or FABP5 or SLC27A4 or FABP6 or FABP4 or FABP12 or FABP9 Closed in the default model.

1484. MAR00435
   (13Z,16Z)-docosadienoic acid [cytosol] + ATP [cytosol] + H2O [cytosol] → (13Z,16Z)-docosadienoic acid [extracellular] + ADP [cytosol] + H+ [cytosol] + Pi [cytosol]
   Genes: ABCA1 Closed in the default model.

1485. MAR00424
   (4Z,7Z,10Z,13Z,16Z)-DPA [extracellular] → (4Z,7Z,10Z,13Z,16Z)-DPA [cytosol]
   Genes: SLC27A6 or FABP3 or SLC27A1 or CD36 or SLC27A3 or FABP2 or FABP1 or FABP7 or FABP5 or SLC27A4 or FABP6 or FABP4 or FABP12 or FABP9 Closed in the default model.

1486. MAR00427
   (4Z,7Z,10Z,13Z,16Z)-DPA [cytosol] + ATP [cytosol] + H2O [cytosol] → (4Z,7Z,10Z,13Z,16Z)-DPA [extracellular] + ADP [cytosol] + H+ [cytosol] + Pi [cytosol]
   Genes: ABCA1 Closed in the default model.

1487. MAR00274
   (6Z,9Z)-octadecadienoic acid [extracellular] → (6Z,9Z)-octadecadienoic acid [cytosol]
   Genes: SLC27A6 or FABP3 or SLC27A1 or CD36 or SLC27A3 or FABP2 or FABP1 or FABP7 or FABP5 or SLC27A4 or FABP6 or FABP4 or FABP12 or FABP9 Closed in the default model.

1488. MAR00277
   (6Z,9Z)-octadecadienoic acid [cytosol] + ATP [cytosol] + H2O [cytosol] → (6Z,9Z)-octadecadienoic acid [extracellular] + ADP [cytosol] + H+ [cytosol] + Pi [cytosol]
   Genes: ABCA1 Closed in the default model.

1489. MAR00420
   (6Z,9Z,12Z,15Z,18Z)-TPA [extracellular] → (6Z,9Z,12Z,15Z,18Z)-TPA [cytosol]
   Genes: SLC27A6 or FABP3 or SLC27A1 or CD36 or SLC27A3 or FABP2 or FABP1 or FABP7 or FABP5 or SLC27A4 or FABP6 or FABP4 or FABP12 or FABP9

1490. MAR00423
   (6Z,9Z,12Z,15Z,18Z)-TPA [cytosol] + ATP [cytosol] + H2O [cytosol] → (6Z,9Z,12Z,15Z,18Z)-TPA [extracellular] + ADP [cytosol] + H+ [cytosol] + Pi [cytosol]
   Genes: ABCA1 Closed in the default model.

1491. MAR00372
   (6Z,9Z,12Z,15Z,18Z,21Z)-THA [extracellular] → (6Z,9Z,12Z,15Z,18Z,21Z)-THA [cytosol]
   Genes: SLC27A6 or FABP3 or SLC27A1 or CD36 or SLC27A3 or FABP2 or FABP1 or FABP7 or FABP5 or SLC27A4 or FABP6 or FABP4 or FABP12 or FABP9

1492. MAR00375
   (6Z,9Z,12Z,15Z,18Z,21Z)-THA [cytosol] + ATP [cytosol] + H2O [cytosol] → (6Z,9Z,12Z,15Z,18Z,21Z)-THA [extracellular] + ADP [cytosol] + H+ [cytosol] + Pi [cytosol]
   Genes: ABCA1 Closed in the default model.

1493. MAR00270
   (7Z)-octadecenoic acid [extracellular] → (7Z)-octadecenoic acid [cytosol]
   Genes: SLC27A6 or FABP3 or SLC27A1 or CD36 or SLC27A3 or FABP2 or FABP1 or FABP7 or FABP5 or SLC27A4 or FABP6 or FABP4 or FABP12 or FABP9 Closed in the default model.

1494. MAR00273
   (7Z)-octadecenoic acid [cytosol] + ATP [cytosol] + H2O [cytosol] → (7Z)-octadecenoic acid [extracellular] + ADP [cytosol] + H+ [cytosol] + Pi [cytosol]
   Genes: ABCA1 Closed in the default model.

1495. MAR00203
   (7Z)-tetradecenoic acid [extracellular] → (7Z)-tetradecenoic acid [cytosol]
   Genes: SLC27A6 or FABP3 or SLC27A1 or CD36 or SLC27A3 or FABP2 or FABP1 or FABP7 or FABP5 or SLC27A4 or FABP6 or FABP4 or FABP12 or FABP9 Closed in the default model.

1496. MAR00207
   (7Z)-tetradecenoic acid [cytosol] + ATP [cytosol] + H2O [cytosol] → (7Z)-tetradecenoic acid [extracellular] + ADP [cytosol] + H+ [cytosol] + Pi [cytosol]
   Genes: ABCA1 Closed in the default model.

1497. MAR00199
   (9E)-tetradecenoic acid [extracellular] → (9E)-tetradecenoic acid [cytosol]
   Genes: SLC27A6 or FABP3 or SLC27A1 or CD36 or SLC27A3 or FABP2 or FABP1 or FABP7 or FABP5 or SLC27A4 or FABP6 or FABP4 or FABP12 or FABP9 Closed in the default model.

1498. MAR00202
   (9E)-tetradecenoic acid [cytosol] + ATP [cytosol] + H2O [cytosol] → (9E)-tetradecenoic acid [extracellular] + ADP [cytosol] + H+ [cytosol] + Pi [cytosol]
   Genes: ABCA1 Closed in the default model.

1499. MAR00416
   (9Z,12Z,15Z,18Z)-TTA [extracellular] → (9Z,12Z,15Z,18Z)-TTA [cytosol]
   Genes: SLC27A6 or FABP3 or SLC27A1 or CD36 or SLC27A3 or FABP2 or FABP1 or FABP7 or FABP5 or SLC27A4 or FABP6 or FABP4 or FABP12 or FABP9

1500. MAR00419
   (9Z,12Z,15Z,18Z)-TTA [cytosol] + ATP [cytosol] + H2O [cytosol] → (9Z,12Z,15Z,18Z)-TTA [extracellular] + ADP [cytosol] + H+ [cytosol] + Pi [cytosol]
   Genes: ABCA1 Closed in the default model.

1501. MAR00368
   (9Z,12Z,15Z,18Z,21Z)-TPA [extracellular] → (9Z,12Z,15Z,18Z,21Z)-TPA [cytosol]
   Genes: SLC27A6 or FABP3 or SLC27A1 or CD36 or SLC27A3 or FABP2 or FABP1 or FABP7 or FABP5 or SLC27A4 or FABP6 or FABP4 or FABP12 or FABP9

1502. MAR00371
   (9Z,12Z,15Z,18Z,21Z)-TPA [cytosol] + ATP [cytosol] + H2O [cytosol] → (9Z,12Z,15Z,18Z,21Z)-TPA [extracellular] + ADP [cytosol] + H+ [cytosol] + Pi [cytosol]
   Genes: ABCA1 Closed in the default model.

1503. MAR00388
   10,13,16,19-docosatetraenoic acid [extracellular] → 10,13,16,19-docosatetraenoic acid [cytosol]
   Genes: SLC27A6 or FABP3 or SLC27A1 or CD36 or SLC27A3 or FABP2 or FABP1 or FABP7 or FABP5 or SLC27A4 or FABP6 or FABP4 or FABP12 or FABP9 Closed in the default model.

1504. MAR00391
   10,13,16,19-docosatetraenoic acid [cytosol] + ATP [cytosol] + H2O [cytosol] → 10,13,16,19-docosatetraenoic acid [extracellular] + ADP [cytosol] + H+ [cytosol] + Pi [cytosol]
   Genes: ABCA1 Closed in the default model.

1505. MAR00436
   10,13,16-docosatriynoic acid [extracellular] → 10,13,16-docosatriynoic acid [cytosol]
   Genes: SLC27A6 or FABP3 or SLC27A1 or CD36 or SLC27A3 or FABP2 or FABP1 or FABP7 or FABP5 or SLC27A4 or FABP6 or FABP4 or FABP12 or FABP9 Closed in the default model.

1506. MAR00439
   10,13,16-docosatriynoic acid [cytosol] + ATP [cytosol] + H2O [cytosol] → 10,13,16-docosatriynoic acid [extracellular] + ADP [cytosol] + H+ [cytosol] + Pi [cytosol]
   Genes: ABCA1 Closed in the default model.

1507. MAR00392
   12,15,18,21-tetracosatetraenoic acid [extracellular] → 12,15,18,21-tetracosatetraenoic acid [cytosol]
   Genes: SLC27A6 or FABP3 or SLC27A1 or CD36 or SLC27A3 or FABP2 or FABP1 or FABP7 or FABP5 or SLC27A4 or FABP6 or FABP4 or FABP12 or FABP9 Closed in the default model.

1508. MAR00395
   12,15,18,21-tetracosatetraenoic acid [cytosol] + ATP [cytosol] + H2O [cytosol] → 12,15,18,21-tetracosatetraenoic acid [extracellular] + ADP [cytosol] + H+ [cytosol] + Pi [cytosol]
   Genes: ABCA1 Closed in the default model.

1509. MAR00384
   13,16,19-docosatrienoic acid [extracellular] → 13,16,19-docosatrienoic acid [cytosol]
   Genes: SLC27A6 or FABP3 or SLC27A1 or CD36 or SLC27A3 or FABP2 or FABP1 or FABP7 or FABP5 or SLC27A4 or FABP6 or FABP4 or FABP12 or FABP9 Closed in the default model.

1510. MAR00387
   13,16,19-docosatrienoic acid [cytosol] + ATP [cytosol] + H2O [cytosol] → 13,16,19-docosatrienoic acid [extracellular] + ADP [cytosol] + H+ [cytosol] + Pi [cytosol]
   Genes: ABCA1

1511. MAR00232
   7-palmitoleic acid [extracellular] → 7-palmitoleic acid [cytosol]
   Genes: SLC27A6 or FABP3 or SLC27A1 or CD36 or SLC27A3 or FABP2 or FABP1 or FABP7 or FABP5 or SLC27A4 or FABP6 or FABP4 or FABP12 or FABP9 Closed in the default model.

1512. MAR00235
   7-palmitoleic acid [cytosol] + ATP [cytosol] + H2O [cytosol] → 7-palmitoleic acid [extracellular] + ADP [cytosol] + H+ [cytosol] + Pi [cytosol]
   Genes: ABCA1 Closed in the default model.